MegaModel for ASV00030;seqs=1023078;samples=1476 from 1 members (ModelSEED/MicrobiomeNotebooks): Starch and sucrose metabolism
Organism: an organism or community that the file does not name
13 reactions and 4 genes.
The model file names no subsystems; reactions are grouped by the subsystem or pathway that their identifiers have in BiGG, VMH, KEGG or MetaCyc, so a group may be only a fragment of its pathway.

reaction | equation | compartment | EC | gene rule | PMID
Alpha-Amylase, Extracellular (Strch1 -> Strch2) | 8 H2O + starch, structure 1 (1,6-{7[1,4-Glc], 4[1,4-Glc]}) -> 8 D-glucose + starch, structure 2 (1,6-{2[1,4-Glc], [1,4-Glc]}) | extracellular space | - | - | -
Oligo-1, 6-Glucosidase (Strch2 ->Strch3), Extracellular | H2O + starch, structure 2 (1,6-{2[1,4-Glc], [1,4-Glc]}) -> D-glucose + Maltose | extracellular space | - | - | -
Alpha-Amylase, Extracellular (Glygn2 -> Glygn4) | glycogen, structure 2 (glycogenin-1,6-{7[1,4-Glc], 4[1,4-Glc]}) + 8 H2O -> glycogen, structure 4 (glycogenin-1,6-{2[1,4-Glc], [1,4-Glc]}) + 8 D-glucose | extracellular space | - | - | -
Oligo-1, 6-Glucosidase (Glygn4 -> Glygn5), Extracellular | glycogen, structure 4 (glycogenin-1,6-{2[1,4-Glc], [1,4-Glc]}) + H2O -> D-glucose + glycogen, structure 5 (glycogenin-2[1,4-Glc]) | extracellular space | - | - | -
Glucoamylase, Extracellular (Glygn5 -> Malt) | glycogen, structure 5 (glycogenin-2[1,4-Glc]) + H2O -> Tyr-194 of apo-glycogenin protein (primer for glycogen synthesis) + Maltose | extracellular space | - | - | -
Amylopectin hydrolysis | Amylopectin, 900 repeat units + 299 H2O -> 300 maltotriose | extracellular space | - | - | -
1,4-beta-D-Glucan glucohydrolase | cellobiose + H2O -> 2 D-glucose | cytosol | 3.2.1.21 | g.239965.CDS.1077 or g.239965.CDS.1393 | -
beta-glucosidase (methyl-alpha-D-glucoside) | alpha-Methyl-D-glucoside + H2O <-> methanol + D-glucose | cytosol | 3.2.1.21 | g.239965.CDS.1077 | -
beta-glucosidase | beta-Methylglucoside + H2O <-> D-glucose + methanol | cytosol | 3.2.1.21 | g.239965.CDS.1077 | -
Maltodextrin glucosidase (dextrin) | Dextrin + 5 H2O -> 6 D-glucose | cytosol | 3.2.1.20 | g.239965.CDS.1112 | -
Isomaltose 6-alpha-D-glucanohydrolase | Isomaltose, Brachiose + H2O -> 2 D-glucose | cytosol | 3.2.1.10 | g.239965.CDS.1112 | -
Alpha-Glucosidase | H2O + Maltose -> 2 D-glucose | cytosol | 3.2.1.20 | g.239965.CDS.1112 or g.239965.CDS.946 | -
maltose-6-phosphate hydrolase | Maltose 6-phosphate + H2O -> D-Glucose 6-phosphate + D-glucose | cytosol | 3.2.1.122 | - | -

Genes: g.239965.CDS.1077, g.239965.CDS.1393, g.239965.CDS.1112, g.239965.CDS.946